Pathway: Benzoate degradation - Clostridium botulinum F Langeland
KEGG pathway cbf00362
Organism: Clostridium botulinum F Langeland (Prokaryotes > Bacteria > Clostridia > Clostridium)
Derived from the reference map by orthology, which does not show that the pathway is active here.
Class: Metabolism > Xenobiotics biodegradation and metabolism

Reactions:
  (S)-3-Hydroxybutanoyl-CoA => Acetoacetyl-CoA. (S)-3-Hydroxybutanoyl-CoA + NADP+ <=> Acetoacetyl-CoA + NADPH + H+ (R01976, EC 1.1.1.157). Catalysed by 3-hydroxybutyryl-CoA dehydrogenase: hbd (CLI_3340).
  Acetoacetyl-CoA => Acetyl-CoA. 2 Acetyl-CoA <=> CoA + Acetoacetyl-CoA (R00238, EC 2.3.1.9). Catalysed by acetyl-CoA C-acetyltransferase: CLI_3339.
